Carbon fixation in photosynthetic organisms - Neisseria meningitidis M01-240149 (serogroup B)
KEGG pathway nmm00710
Organism: Neisseria meningitidis M01-240149 (serogroup B) (Prokaryotes > Bacteria > Betaproteobacteria > Neisseria)
Derived from the reference map by orthology, which does not show that the pathway is active here.
Class: Metabolism > Energy metabolism

Reductive pentose phosphate cycle (Calvin cycle) (module M00165, partly present):
1) CO2 + D-Ribulose 1,5-bisphosphate => 3-Phospho-D-glycerate. Reaction R00024. No gene is listed for this step.
2) 3-Phospho-D-glycerate => 3-Phospho-D-glyceroyl phosphate. ATP + 3-Phospho-D-glycerate <=> ADP + 3-Phospho-D-glyceroyl phosphate (R01512, EC 2.7.2.3). Catalysed by phosphoglycerate kinase: NMBM01240149_0010.
3) 3-Phospho-D-glyceroyl phosphate => D-Glyceraldehyde 3-phosphate. D-Glyceraldehyde 3-phosphate + Orthophosphate + NAD+ <=> 3-Phospho-D-glyceroyl phosphate + NADH + H+ (R01061, EC 1.2.1.12). Catalysed by glyceraldehyde 3-phosphate dehydrogenase (phosphorylating): NMBM01240149_1880, NMBM01240149_2057.
4) D-Glyceraldehyde 3-phosphate <=> Glycerone phosphate (R01015, EC 5.3.1.1). Catalysed by triosephosphate isomerase (TIM): tpiA (NMBM01240149_0303).
5) D-Glyceraldehyde 3-phosphate + Glycerone phosphate => D-Fructose 1,6-bisphosphate. D-Fructose 1,6-bisphosphate <=> Glycerone phosphate + D-Glyceraldehyde 3-phosphate (R01068, EC 4.1.2.13). Catalysed by fructose-bisphosphate aldolase, class II: fba (NMBM01240149_0320).
6) D-Fructose 1,6-bisphosphate => D-Fructose 6-phosphate. D-Fructose 1,6-bisphosphate + H2O <=> D-Fructose 6-phosphate + Orthophosphate (R00762, EC 3.1.3.11). Catalysed by fructose-1,6-bisphosphatase I: NMBM01240149_1056.
7) D-Fructose 6-phosphate + D-Glyceraldehyde 3-phosphate <=> D-Erythrose 4-phosphate + D-Xylulose 5-phosphate (R01067, EC 2.2.1.1). Catalysed by transketolase: tkt (NMBM01240149_0707).
8) D-Erythrose 4-phosphate + Glycerone phosphate => Sedoheptulose 1,7-bisphosphate. Sedoheptulose 1,7-bisphosphate <=> Glycerone phosphate + D-Erythrose 4-phosphate (R01829, EC 4.1.2.13). Catalysed by fructose-bisphosphate aldolase, class II: fba.
9) From the product of step 7: D-Erythrose 4-phosphate + D-Fructose 6-phosphate => Sedoheptulose 7-phosphate + D-Glyceraldehyde 3-phosphate. Sedoheptulose 7-phosphate + D-Glyceraldehyde 3-phosphate <=> D-Erythrose 4-phosphate + D-Fructose 6-phosphate (R08575, EC 2.2.1.2). Catalysed by transaldolase: tal (NMBM01240149_1734).
10) From the product of step 8: Sedoheptulose 1,7-bisphosphate => Sedoheptulose 7-phosphate. Reaction R01845. No gene is listed for this step.
11) Sedoheptulose 7-phosphate + D-Glyceraldehyde 3-phosphate <=> D-Ribose 5-phosphate + D-Xylulose 5-phosphate (R01641, EC 2.2.1.1). Catalysed by transketolase: tkt.
12) D-Ribose 5-phosphate <=> D-Ribulose 5-phosphate (R01056, EC 5.3.1.6). Catalysed by ribose 5-phosphate isomerase A: rpiA (NMBM01240149_0657).
13) From the product of step 11: D-Xylulose 5-phosphate => D-Ribulose 5-phosphate. D-Ribulose 5-phosphate <=> D-Xylulose 5-phosphate (R01529, EC 5.1.3.1). Catalysed by ribulose-phosphate 3-epimerase: rpe (NMBM01240149_0930).
14) D-Ribulose 5-phosphate => D-Ribulose 1,5-bisphosphate. Reaction R01523. No gene is listed for this step.

C4-dicarboxylic acid cycle, NADP - malic enzyme type (module M00172, partly present):
1) Phosphoenolpyruvate => Oxaloacetate. Orthophosphate + Oxaloacetate <=> H2O + Phosphoenolpyruvate + CO2 (R00345, EC 4.1.1.31). Catalysed by phosphoenolpyruvate carboxylase: NMBM01240149_0120.
2) Oxaloacetate => (S)-Malate. Reaction R00343. No gene is listed for this step.
3) (S)-Malate <=> Pyruvate + CO2. (S)-Malate + NADP+ <=> Pyruvate + CO2 + NADPH + H+ (R00216, EC 1.1.1.40). Catalysed by malate dehydrogenase (oxaloacetate-decarboxylating)(NADP+): NMBM01240149_1422.
4) Pyruvate => Phosphoenolpyruvate. Reaction R00206. No gene is listed for this step.
